One subsystem of Genome-scale metabolic model of Lipomyces starkeyi (LabFisUFV/lista-GEM), a genome-scale metabolic model of an organism or community that the file does not name: 62 reactions and 24 genes.

- ATP [cytoplasm] + H2O [cytoplasm] → ADP [cytoplasm] + H+ [extracellular] + phosphate [cytoplasm]. ATPase, cytosolic (EC 3.6.1.5, 3.6.3.6), encoded by ODQ71294.1. Included by getModelFromHomology
- 2 ATP + bicarbonate + H2O + L-glutamine → 2 ADP + carbamoyl phosphate + 2 H+ + L-glutamate + phosphate in the cytoplasm. carbamoyl-phosphate synthase (glutamine-hydrolysing) (EC 2.1.3.2, 6.3.5.5), encoded by ODQ74195.1 or ODQ74932.1 or ODQ74168.1 or ODQ74195.1 or ODQ74932.1 or ODQ74168.1 or ODQ74932.1. Included by getModelFromHomology
- carbamoyl phosphate + L-aspartate → H+ + N-carbamoyl-L-aspartate + phosphate in the cytoplasm. aspartate carbamoyltransferase (EC 2.1.3.2, 6.3.5.5), encoded by ODQ74195.1 or ODQ74932.1 or ODQ74168.1 or ODQ74195.1 or ODQ74932.1. Included by getModelFromHomology
- (S)-dihydroorotate + H2O ⇌ H+ + N-carbamoyl-L-aspartate in the cytoplasm. dihydroorotase (EC 3.5.2.3), encoded by ODQ69534.1. Included by getModelFromHomology
- ATP + H2O + L-glutamine + UTP → ADP + CTP + 2 H+ + L-glutamate + phosphate in the cytoplasm. CTP synthase (glutamine) (EC 6.3.4.2), encoded by ODQ75575.1. Included by getModelFromHomology
- CTP + H2O → CDP + H+ + phosphate in the cytoplasm. nucleoside triphosphatase (EC 3.6.1.5), encoded by ODQ71294.1. Included by getModelFromHomology
- CDP + H2O → CMP + H+ + phosphate in the cytoplasm. nucleoside diphosphatase (EC 3.6.1.5), encoded by ODQ71294.1. Included by getModelFromHomology
- CDP + TRX1 → dCDP + H2O + TRX1 disulphide in the cytoplasm. ribonucleotide reductase (EC 1.17.4.1), encoded by ODQ74377.1 or ODQ74377.1 or ODQ70734.1. Included by getModelFromHomology
- dCTP + uridine ⇌ dCDP + H+ + UMP in the cytoplasm. dCTP:uridine 5'-phosphotransferase (EC 2.7.1.48), encoded by ODQ72107.1 or ODQ72792.1 or ODQ72107.1 or ODQ72792.1. Included by getModelFromHomology
- cytidine + dCTP ⇌ CMP + dCDP + H+ in the cytoplasm. dCTP:cytidine 5'-phosphotransferase (EC 2.7.1.48), encoded by ODQ72107.1 or ODQ72792.1 or ODQ72107.1 or ODQ72792.1. Included by getModelFromHomology
- ATP + UMP → ADP + UDP in the cytoplasm. UMP kinase (EC 2.7.4.14), encoded by ODQ74429.1. Included by getModelFromHomology
- uridine + UTP ⇌ H+ + UDP + UMP in the cytoplasm. UTP:uridine 5'-phosphotransferase (EC 2.7.1.48), encoded by ODQ72107.1 or ODQ72792.1 or ODQ72107.1 or ODQ72792.1. Included by getModelFromHomology
- ITP + uridine ⇌ H+ + IDP + UMP in the cytoplasm. ITP:uridine 5'-phosphotransferase (EC 2.7.1.48), encoded by ODQ72107.1 or ODQ72792.1 or ODQ72107.1 or ODQ72792.1. Included by getModelFromHomology
- H2O + IDP → H+ + IMP + phosphate in the cytoplasm. nucleoside diphosphatase (EC 3.6.1.5), encoded by ODQ71294.1. Included by getModelFromHomology
- cytidine + ITP ⇌ CMP + H+ + IDP in the cytoplasm. ITP:cytidine 5'-phosphotransferase (EC 2.7.1.48), encoded by ODQ72107.1 or ODQ72792.1 or ODQ72107.1 or ODQ72792.1. Included by getModelFromHomology
- dATP + uridine ⇌ dADP + H+ + UMP in the cytoplasm. dATP:uridine 5'-phosphotransferase (EC 2.7.1.48), encoded by ODQ72107.1 or ODQ72792.1 or ODQ72107.1 or ODQ72792.1. Included by getModelFromHomology
- cytidine + dATP ⇌ CMP + dADP + H+ in the cytoplasm. dATP:cytidine 5'-phosphotransferase (EC 2.7.1.48), encoded by ODQ72107.1 or ODQ72792.1 or ODQ72107.1 or ODQ72792.1. Included by getModelFromHomology
- dGTP + uridine ⇌ dGDP + H+ + UMP in the cytoplasm. dGTP:uridine 5'-phosphotransferase (EC 2.7.1.48), encoded by ODQ72107.1 or ODQ72792.1 or ODQ72107.1 or ODQ72792.1. Included by getModelFromHomology
- cytidine + dGTP ⇌ CMP + dGDP + H+ in the cytoplasm. dGTP:cytidine 5'-phosphotransferase (EC 2.7.1.48), encoded by ODQ72107.1 or ODQ72792.1 or ODQ72107.1 or ODQ72792.1. Included by getModelFromHomology
- dTTP + uridine ⇌ dTDP + H+ + UMP in the cytoplasm. dTTP:uridine 5'-phosphotransferase (EC 2.7.1.48), encoded by ODQ72107.1 or ODQ72792.1 or ODQ72107.1 or ODQ72792.1. Included by getModelFromHomology
- cytidine + dTTP ⇌ CMP + dTDP + H+ in the cytoplasm. dTTP:cytidine 5'-phosphotransferase (EC 2.7.1.48), encoded by ODQ72107.1 or ODQ72792.1 or ODQ72107.1 or ODQ72792.1. Included by getModelFromHomology
- dTDP + H2O → dTMP + H+ + phosphate in the cytoplasm. dTDP phosphohydrolase (EC 3.6.1.5), encoded by ODQ71294.1. Included by getModelFromHomology
- ATP + dTMP → ADP + dTDP in the cytoplasm. dTMP kinase (EC 2.7.4.9), encoded by ODQ70768.1. Included by getModelFromHomology
- dUTP + uridine ⇌ dUDP + H+ + UMP in the cytoplasm. dUTP:uridine 5'-phosphotransferase (EC 2.7.1.48), encoded by ODQ72107.1 or ODQ72792.1 or ODQ72107.1 or ODQ72792.1. Included by getModelFromHomology
- cytidine + dUTP ⇌ CMP + dUDP + H+ in the cytoplasm. dUTP:cytidine 5'-phosphotransferase (EC 2.7.1.48), encoded by ODQ72107.1 or ODQ72792.1 or ODQ72107.1 or ODQ72792.1. Included by getModelFromHomology
- ammonium + ATP + UTP → ADP + CTP + 2 H+ + phosphate in the cytoplasm. CTP synthase (NH3) (EC 6.3.4.2), encoded by ODQ75575.1. Included by getModelFromHomology
- cytidine + GTP → CMP + GDP + H+ in the cytoplasm. cytidine kinase (GTP) (EC 2.7.1.48), encoded by ODQ72107.1 or ODQ72792.1. Included by getModelFromHomology
- dCMP + H+ + H2O ⇌ ammonium + dUMP in the cytoplasm. dCMP deaminase (EC 3.5.4.12), encoded by ODQ73161.1. Included by getModelFromHomology
- 5,10-methylenetetrahydrofolate + dUMP → dihydrofolic acid + dTMP in the cytoplasm. thymidylate synthase (EC 2.1.1.45), encoded by ODQ74626.1 or ODQ74626.1. Included by getModelFromHomology
- ATP + dUMP → ADP + dUDP in the cytoplasm. uridylate kinase (dUMP) (EC 2.7.4.14), encoded by ODQ74429.1. Included by getModelFromHomology
- dCTP + H+ + H2O → ammonium + dUTP in the cytoplasm. dCTP deaminase (EC 3.5.4.12), encoded by ODQ73161.1. Included by getModelFromHomology
- dUTP + H2O → diphosphate + dUMP + H+ in the cytoplasm. dUTP diphosphatase (EC 3.6.1.23), encoded by ODQ71636.1. Included by getModelFromHomology
- (S)-dihydroorotate + fumarate → orotate + succinate in the cytoplasm. dihydoorotic acid dehydrogenase (EC 1.3.98.1), encoded by ODQ73779.1. Included by getModelFromHomology
- diphosphate + orotidine 5'-(dihydrogen phosphate) ⇌ orotate + PRPP in the cytoplasm. orotate phosphoribosyltransferase (EC 2.4.2.10), encoded by ODQ76683.1. Included by getModelFromHomology
- PRPP + uracil → diphosphate + UMP in the cytoplasm. uracil phosphoribosyltransferase (EC 2.4.2.9), encoded by ODQ72107.1 or ODQ72792.1. Included by getModelFromHomology
- L-allothreonine + NADP(+) ⇌ H+ + L-2-amino-3-oxobutanoate + NADPH in the cytoplasm. L-allo-threonine dehydrogenase (EC 1.1.1.381), encoded by ODQ75099.1. Included by getModelFromHomology
- L-serine + NADP(+) → H+ + L-alpha-formylglycine + NADPH in the cytoplasm. L-serine dehydrogenase (EC 1.1.1.381), encoded by ODQ75099.1. Included by getModelFromHomology
- ADP + H2O → AMP + H+ + phosphate in the cytoplasm. nucleoside diphosphatase (EC 3.6.1.5), encoded by ODQ71294.1. Included by getModelFromHomology
- GDP + H2O → GMP + H+ + phosphate in the cytoplasm. nucleoside diphosphatase (EC 3.6.1.5), encoded by ODQ71294.1. Included by getModelFromHomology
- H2O + UDP → H+ + phosphate + UMP in the cytoplasm. nucleoside diphosphatase (EC 3.6.1.5), encoded by ODQ71294.1. Included by getModelFromHomology
- GTP + H2O → GDP + H+ + phosphate in the cytoplasm. nucleoside triphosphatase (EC 3.6.1.5), encoded by ODQ71294.1 or ODQ76171.1 or ODQ69319.1 or ODQ71314.1 or ODQ74182.1 or ODQ69319.1 or ODQ71314.1 or ODQ74182.1 or ODQ69319.1 or ODQ71314.1 or ODQ74182.1. Included by getModelFromHomology
- H2O + UTP → H+ + phosphate + UDP in the cytoplasm. nucleoside triphosphatase (EC 3.6.1.5), encoded by ODQ71294.1. Included by getModelFromHomology
- H2O + ITP → H+ + IDP + phosphate in the cytoplasm. nucleoside triphosphatase (EC 3.6.1.5), encoded by ODQ71294.1. Included by getModelFromHomology
- H+ + orotidine 5'-(dihydrogen phosphate) → CO2 + UMP in the cytoplasm. orotidine-5'-phosphate decarboxylase (EC 4.1.1.23), encoded by ODQ72529.1. Included by getModelFromHomology
- guanosine + phosphate ⇌ alpha-D-ribose 1-phosphate(2-) + guanine in the cytoplasm. guanosine phosphorylase (EC 2.4.2.1), encoded by ODQ76334.1. Included by getModelFromHomology
- inosine + phosphate ⇌ alpha-D-ribose 1-phosphate(2-) + hypoxanthine in the cytoplasm. inosine phosphorylase (EC 2.4.2.1), encoded by ODQ76334.1. Included by getModelFromHomology
- guanosine + phosphate ⇌ alpha-D-ribose 1-phosphate(2-) + guanine in the mitochondrion. guanosine phosphorylase (EC 2.4.2.1), encoded by ODQ76334.1. Included by getModelFromHomology
- ADP + TRX1 → dADP + H2O + TRX1 disulphide in the cytoplasm. ribonucleotide reductase (EC 1.17.4.1), encoded by ODQ74377.1 or ODQ74377.1 or ODQ70734.1. Included by getModelFromHomology
- ADP + TRX1 → dADP + H2O + TRX1 disulphide in the nucleus. ribonucleotide reductase (EC 1.17.4.1), encoded by ODQ74377.1 or ODQ74377.1 or ODQ70734.1. Included by getModelFromHomology
- CDP + TRX1 → dCDP + H2O + TRX1 disulphide in the nucleus. ribonucleotide reductase (EC 1.17.4.1), encoded by ODQ74377.1 or ODQ74377.1 or ODQ70734.1. Included by getModelFromHomology
- GDP + TRX1 → dGDP + H2O + TRX1 disulphide in the cytoplasm. ribonucleotide reductase (EC 1.17.4.1), encoded by ODQ74377.1 or ODQ74377.1 or ODQ70734.1. Included by getModelFromHomology
- GDP + TRX1 → dGDP + H2O + TRX1 disulphide in the nucleus. ribonucleotide reductase (EC 1.17.4.1), encoded by ODQ74377.1 or ODQ74377.1 or ODQ70734.1. Included by getModelFromHomology
- ATP + UMP → ADP + UDP in the nucleus. UMP kinase (EC 2.7.4.14), encoded by ODQ74429.1. Included by getModelFromHomology
- ATP + uridine → ADP + H+ + UMP in the cytoplasm. uridine kinase (ATP:uridine) (EC 2.7.1.48), encoded by ODQ72107.1 or ODQ72792.1. Included by getModelFromHomology
- GTP + uridine → GDP + H+ + UMP in the cytoplasm. uridine kinase (GTP:uridine) (EC 2.7.1.48), encoded by ODQ72107.1 or ODQ72792.1. Included by getModelFromHomology
- ATP + dUMP → ADP + dUDP in the nucleus. uridylate kinase (dUMP) (EC 2.7.4.14), encoded by ODQ74429.1. Included by getModelFromHomology
- UDP + TRX1 → TRX1-disulphide + dUDP + H2O in the cytoplasm. ribonucleotide reductase (EC 1.17.4.1), encoded by ODQ70734.1. Included by getModelFromHomology
- UDP [nucleus] + TRX1 [nucleus] → TRX1-disulphide [nucleus] + dUDP [nucleus] + H2O [cytoplasm]. ribonucleotide reductase (EC 1.17.4.1), encoded by ODQ70734.1. Included by getModelFromHomology
- ATP + cytidine ⇌ ADP + CMP + H+ in the cytoplasm. ATP:cytidine 5'-phosphotransferase (EC 2.7.1.48), encoded by ODQ72107.1 or ODQ72792.1 or ODQ72107.1 or ODQ72792.1. Included by getModelFromHomology
- cytidine + UTP ⇌ CMP + H+ + UDP in the cytoplasm. UTP:cytidine 5'-phosphotransferase (EC 2.7.1.48), encoded by ODQ72107.1 or ODQ72792.1 or ODQ72107.1 or ODQ72792.1. Included by getModelFromHomology
- H2O + UTP → diphosphate + H+ + UMP in the cytoplasm. Uridine triphosphate pyrophosphohydrolase (EC 3.6.1.19), encoded by ODQ71636.1. Included by getModelFromHomology
- dTTP + H2O → dTDP + H+ + phosphate in the cytoplasm. dTTP nucleotidohydrolase (EC 3.6.1.5), encoded by ODQ71294.1. Included by getModelFromHomology

Genes: ODQ74195.1, ODQ74932.1, ODQ74168.1, ODQ71294.1, ODQ75575.1, ODQ72107.1, ODQ72792.1, ODQ73161.1, ODQ69534.1, ODQ70768.1, ODQ71636.1, ODQ73779.1, ODQ75099.1, ODQ76171.1, ODQ69319.1, ODQ71314.1, ODQ74182.1, ODQ76683.1, ODQ72529.1, ODQ76334.1, ODQ74377.1, ODQ70734.1, ODQ74626.1, ODQ74429.1

Subsystem: Pyrimidine metabolism